KBase model GCF_000199675.1: Inorganic Ion Transport and Metabolism
Organism: Anaerolinea thermophila UNI-1
7 reactions and 13 genes.
The model file names no subsystems; reactions are grouped by the subsystem or pathway that their identifiers have in BiGG, VMH, KEGG or MetaCyc, so a group may be only a fragment of its pathway.

- H2O [cytosol] + ATP [cytosol] + Cd2+ [cytosol] → ADP [cytosol] + Phosphate [cytosol] + H+ [cytosol] + Cd2+ [extracellular space]. Cadmium-translocating P-type ATPase (EC 3.6.3.3, 3.6.3.46, 3.A.3.-.-), encoded by ANT_RS03755 and ANT_RS06310 and ANT_RS03680.
- H2O [cytosol] + ATP [cytosol] + Fe2+ [extracellular space] → ADP [cytosol] + Phosphate [cytosol] + H+ [cytosol] + Fe2+ [cytosol]. iron (II) transport via ABC system, encoded by ANT_RS13420.
- H2O [cytosol] + ATP [cytosol] + Phosphate [extracellular space] ⇌ ADP [cytosol] + 2 Phosphate [cytosol] + H+ [cytosol]. phosphate-transporting ATPase (EC 3.6.3.27, 3.A.1.7.-, 7.3.2.1), encoded by ANT_RS01320 and ANT_RS01310 and ANT_RS13825 and ANT_RS13820 and ANT_RS13815 and ANT_RS01305 and ANT_RS13830 and ANT_RS01315.
- H2O [cytosol] + ATP [cytosol] + Zn2+ [extracellular space] → ADP [cytosol] + Phosphate [cytosol] + Zn2+ [cytosol] + H+ [cytosol]. zinc transport via ABC system (EC 3.A.1.15.-, 7.2.2.s), encoded by ANT_RS10480.
- H2O [cytosol] + ATP [cytosol] + fe3 [extracellular space] → ADP [cytosol] + Phosphate [cytosol] + H+ [cytosol] + fe3 [cytosol]. ATP phosphohydrolase (ferric-ion-transporting) (EC 3.6.3.30, 7.2.2.e), no gene assigned.
- H2O [cytosol] + ATP [cytosol] + Hg2+ [cytosol] → ADP [cytosol] + Phosphate [cytosol] + H+ [cytosol] + Hg2+ [extracellular space]. Mercury (Hg+2) ABC transporter, encoded by ANT_RS06310 and ANT_RS03755 and ANT_RS03680.
- Sulfate + H+ → 2 O2 + H2S in the cytosol. Hydrogen sulfide oxidation, no gene assigned.